Lactobacillus reuteri strain P43 (Tjmoutinho/Lactobacillus): Terpenoid backbone biosynthesis
Organism: Limosilactobacillus reuteri
9 reactions and 8 genes.
The model file names no subsystems; reactions are grouped by the subsystem or pathway that their identifiers have in BiGG, VMH, KEGG or MetaCyc, so a group may be only a fragment of its pathway.

1. ATP:(R)-mevalonate 5-phosphotransferase (rxn01607_c), EC 2.7.1.36
   ATP + Mevalonic acid <-> ADP + H+ + 5-phosphomevalonate  (cytosol)
   Genes: 1598_._179_._peg_._62 or 1598_._179_._peg_._69

2. ATP:(R)-5-phosphomevalonate phosphotransferase (rxn02322_c), EC 2.7.4.2
   ATP + H+ + 5-phosphomevalonate <-> ADP + 5-diphosphomevalonate  (cytosol)
   Genes: 1598_._179_._peg_._64

3. ATP:(R)-5-diphosphomevalonate carboxy-lyase (adding ATP; isopentenyl-diphosphate-forming) (rxn00829_c), EC 4.1.1.33
   ATP + 5-diphosphomevalonate -> ADP + Phosphate + CO2 + Isopentenyldiphosphate  (cytosol)
   Genes: 1598_._179_._peg_._63

4. Isopentenyl-diphosphate delta3-delta2-isomerase (rxn00830_c), EC 5.3.3.2
   Isopentenyldiphosphate <-> DMAPP  (cytosol)
   Genes: 1598_._179_._peg_._65

5. Dimethylallyl-diphosphate:isopentenyl-diphosphate (rxn01213_c), EC 2.5.1.1
   Isopentenyldiphosphate + DMAPP -> PPi + H+ + Geranyldiphosphate  (cytosol)
   Genes: 1598_._179_._peg_._1046

6. Geranyl-diphosphate:isopentenyl-diphosphate geranyltrans-transferase (rxn01466_c), EC 2.5.1.10
   Isopentenyldiphosphate + Geranyldiphosphate -> PPi + H+ + Farnesyldiphosphate  (cytosol)
   Genes: 1598_._179_._peg_._1046 or 1598_._179_._peg_._1046

7. Undecaprenyl diphosphate synthase (rxn09345_c), EC 2.5.1.31
   8 Isopentenyldiphosphate + Farnesyldiphosphate <-> 8 PPi + 8 H+ + Bactoprenyl diphosphate  (cytosol)
   Genes: 1598_._179_._peg_._276

8. (2E,6E)-farnesyl-diphosphate:isopentenyl-diphosphate farnesyltranstransferase (adding 3 isopentenyl units) (rxn13477_c), EC 2.5.1.83
   3 Isopentenyldiphosphate + Farnesyldiphosphate -> 3 PPi + 3 H+ + all-trans-Hexaprenyl diphosphate  (cytosol)

9. (R)-Mevalonate:NAD+ oxidoreductase (CoA-acetylating) (rxn01500_c), EC 1.1.1.88
   2 NAD + CoA + Mevalonic acid <-> 2 NADH + 2 H+ + HMG-CoA  (cytosol)
   Genes: 1598_._179_._peg_._1398

Genes: 1598_._179_._peg_._65, 1598_._179_._peg_._63, 1598_._179_._peg_._62, 1598_._179_._peg_._69, 1598_._179_._peg_._1398, 1598_._179_._peg_._1046, 1598_._179_._peg_._64, 1598_._179_._peg_._276